One subsystem of SRR9275368.asm1 (Gibbons-Lab/2021_microbiome_course_data), a genome-scale metabolic model of an organism or community that the file does not name: 8 reactions and 6 genes.
The model file names no subsystems; reactions are grouped by the subsystem or pathway that their identifiers have in BiGG, VMH, KEGG or MetaCyc, so a group may be only a fragment of its pathway.

- Glycine + H+ + Succinyl-CoA <=> 5-Amino-4-oxopentanoate + CO2 + CoA in the cytosol. ALAS, no gene assigned.
- Choline + NADP+ => Betaine aldehyde + H+ + NADPH in the cytosol. CHOLD3, encoded by k141_114_111 or k141_114_37.
- Betaine aldehyde + H2O + NAD+ => Glycine betaine + 2 H+ + NADH in the cytosol. Betaine-aldehyde dehydrogenase (EC 1.2.1.8), no gene assigned.
- Glycine + H+ + Lipoylprotein S2X => S Aminomethyldihydrolipoylprotein CH6NS2X + CO2 in the cytosol. Glycine-cleavage complex (EC 1.4.4.2), encoded by k141_113_18.
- 2-Oxobutanoate + CoA + NAD+ => CO2 + NADH + Propanoyl-CoA in the cytosol. 2-Oxobutanoate dehydrogenase, cytosolic, encoded by k141_300_221.
- L-Serine => 2-aminoprop-2-enoate + H2O + H+ in the cytosol. SERDA, encoded by k141_200_5.
- 2-aminoprop-2-enoate + H2O + H+ => Ammonium + Pyruvate in the cytosol. APDH, no gene assigned.
- L-Serine => H+ + Ammonia + Pyruvate in the cytosol. L-serine ammonia-lyase (EC 4.3.1.15, 4.3.1.17, 4.3.1.19), encoded by k141_317_18.

Subsystem: Glycine, serine and threonine metabolism